ecModel_batch (SysBioChalmers/EnzymeConstrained_humanModels): Linoleate metabolism
Organism: Homo sapiens
93 reactions and 15 genes.

reaction | equation | compartment | EC | gene rule | PMID
arm_HMR_2455: (arm) | H+ + linoleate + NADPH + O2 => pmet_HMR_2455 | cytosol | - | CYP3A5 or CYP2E1 or CYP1B1 or CYP2U1 or CYP4F11 | -
HMR_2455No1: (No1) | pmet_HMR_2455 [cytosol] + 2.1786e-05 prot_P20815 [extracellular] => 9(10)-EpOME [cytosol] + H2O [cytosol] + NADP+ [cytosol] | several | - | CYP3A5 | -
HMR_2459No1: (No1) | 9(10)-EpOME [cytosol] + H2O [cytosol] + 0.00020745 prot_P07099 [extracellular] => 9,10-hydroxyoctadec-12(Z)-enoate [cytosol] | several | - | EPHX1 | -
HMR_2459_REVNo1: (reversible) (No1) | 9,10-hydroxyoctadec-12(Z)-enoate [cytosol] + 0.00020745 prot_P07099 [extracellular] => 9(10)-EpOME [cytosol] + H2O [cytosol] | several | - | EPHX1 | -
arm_HMR_2463_REV: (reversible) (arm) | 9,10-hydroxyoctadec-12(Z)-enoate + UDP-glucuronate => pmet_HMR_2463_REV | cytosol | - | UGT1A6 or UGT1A1 or ENSG00000242366 or UGT1A4 | -
HMR_2463_REVNo1: (reversible) (No1) | 1.9399e-07 prot_P19224 [extracellular] + pmet_HMR_2463_REV [cytosol] => 10-hydroxy-octadec-(12Z)-enoate-9-beta-D-glucuronide [cytosol] + H+ [cytosol] + UDP [cytosol] | several | - | UGT1A6 | -
arm_HMR_2463: (arm) | 10-hydroxy-octadec-(12Z)-enoate-9-beta-D-glucuronide + H+ + UDP => pmet_HMR_2463 | cytosol | - | UGT1A6 or UGT1A1 or ENSG00000242366 or UGT1A4 | -
HMR_2463No1: (No1) | pmet_HMR_2463 [cytosol] + 1.9399e-07 prot_P19224 [extracellular] => 9,10-hydroxyoctadec-12(Z)-enoate [cytosol] + UDP-glucuronate [cytosol] | several | - | UGT1A6 | -
arm_HMR_2467: (arm) | 12,13-hydroxyoctadec-9(z)-enoate + UDP-glucuronate => pmet_HMR_2467 | cytosol | - | UGT1A6 or UGT1A1 or ENSG00000242366 or UGT1A4 | -
HMR_2467No1: (No1) | 1.9399e-07 prot_P19224 [extracellular] + pmet_HMR_2467 [cytosol] => 12-hydroxy-13-O-D-glucuronoside-octadec-(9Z)-enoate [cytosol] + H+ [cytosol] + UDP [cytosol] | several | - | UGT1A6 | -
arm_HMR_2467_REV: (reversible) (arm) | 12-hydroxy-13-O-D-glucuronoside-octadec-(9Z)-enoate + H+ + UDP => pmet_HMR_2467_REV | cytosol | - | UGT1A6 or UGT1A1 or ENSG00000242366 or UGT1A4 | -
HMR_2467_REVNo1: (reversible) (No1) | 1.9399e-07 prot_P19224 [extracellular] + pmet_HMR_2467_REV [cytosol] => 12,13-hydroxyoctadec-9(z)-enoate [cytosol] + UDP-glucuronate [cytosol] | several | - | UGT1A6 | -
arm_HMR_2469: (arm) | 12,13-hydroxyoctadec-9(z)-enoate + UDP-glucuronate => pmet_HMR_2469 | cytosol | - | UGT1A6 or UGT1A1 or ENSG00000242366 or UGT1A4 | -
HMR_2469No1: (No1) | 1.9399e-07 prot_P19224 [extracellular] + pmet_HMR_2469 [cytosol] => 12-O-D-glucuronoside-13-hydroxyoctadec-(9Z)-enoate [cytosol] + H+ [cytosol] + UDP [cytosol] | several | - | UGT1A6 | -
arm_HMR_2469_REV: (reversible) (arm) | 12-O-D-glucuronoside-13-hydroxyoctadec-(9Z)-enoate + H+ + UDP => pmet_HMR_2469_REV | cytosol | - | UGT1A6 or UGT1A1 or ENSG00000242366 or UGT1A4 | -
HMR_2469_REVNo1: (reversible) (No1) | 1.9399e-07 prot_P19224 [extracellular] + pmet_HMR_2469_REV [cytosol] => 12,13-hydroxyoctadec-9(z)-enoate [cytosol] + UDP-glucuronate [cytosol] | several | - | UGT1A6 | -
HMR_2465_REVNo1: (reversible) (No1) | 12,13-hydroxyoctadec-9(z)-enoate [cytosol] + 0.00020745 prot_P07099 [extracellular] => 12(13)-EpOME [cytosol] + H2O [cytosol] | several | - | EPHX1 | -
HMR_2465No1: (No1) | 12(13)-EpOME [cytosol] + H2O [cytosol] + 0.00020745 prot_P07099 [extracellular] => 12,13-hydroxyoctadec-9(z)-enoate [cytosol] | several | - | EPHX1 | -
HMR_2469_REVNo2: (reversible) (No2) | 1.9399e-07 prot_P22309 [extracellular] + pmet_HMR_2469_REV [cytosol] => 12,13-hydroxyoctadec-9(z)-enoate [cytosol] + UDP-glucuronate [cytosol] | several | - | UGT1A1 | -
HMR_2469_REVNo3: (reversible) (No3) | 1.9399e-07 prot_Q9HAW9 [extracellular] + pmet_HMR_2469_REV [cytosol] => 12,13-hydroxyoctadec-9(z)-enoate [cytosol] + UDP-glucuronate [cytosol] | several | - | ENSG00000242366 | -
HMR_2469_REVNo4: (reversible) (No4) | 1.9399e-07 prot_P22310 [extracellular] + pmet_HMR_2469_REV [cytosol] => 12,13-hydroxyoctadec-9(z)-enoate [cytosol] + UDP-glucuronate [cytosol] | several | - | UGT1A4 | -
HMR_2469No2: (No2) | 1.9399e-07 prot_P22309 [extracellular] + pmet_HMR_2469 [cytosol] => 12-O-D-glucuronoside-13-hydroxyoctadec-(9Z)-enoate [cytosol] + H+ [cytosol] + UDP [cytosol] | several | - | UGT1A1 | -
HMR_2469No3: (No3) | 1.9399e-07 prot_Q9HAW9 [extracellular] + pmet_HMR_2469 [cytosol] => 12-O-D-glucuronoside-13-hydroxyoctadec-(9Z)-enoate [cytosol] + H+ [cytosol] + UDP [cytosol] | several | - | ENSG00000242366 | -
HMR_2469No4: (No4) | 1.9399e-07 prot_P22310 [extracellular] + pmet_HMR_2469 [cytosol] => 12-O-D-glucuronoside-13-hydroxyoctadec-(9Z)-enoate [cytosol] + H+ [cytosol] + UDP [cytosol] | several | - | UGT1A4 | -
HMR_2467_REVNo2: (reversible) (No2) | 1.9399e-07 prot_P22309 [extracellular] + pmet_HMR_2467_REV [cytosol] => 12,13-hydroxyoctadec-9(z)-enoate [cytosol] + UDP-glucuronate [cytosol] | several | - | UGT1A1 | -
HMR_2467_REVNo3: (reversible) (No3) | 1.9399e-07 prot_Q9HAW9 [extracellular] + pmet_HMR_2467_REV [cytosol] => 12,13-hydroxyoctadec-9(z)-enoate [cytosol] + UDP-glucuronate [cytosol] | several | - | ENSG00000242366 | -
HMR_2467_REVNo4: (reversible) (No4) | 1.9399e-07 prot_P22310 [extracellular] + pmet_HMR_2467_REV [cytosol] => 12,13-hydroxyoctadec-9(z)-enoate [cytosol] + UDP-glucuronate [cytosol] | several | - | UGT1A4 | -
HMR_2467No2: (No2) | 1.9399e-07 prot_P22309 [extracellular] + pmet_HMR_2467 [cytosol] => 12-hydroxy-13-O-D-glucuronoside-octadec-(9Z)-enoate [cytosol] + H+ [cytosol] + UDP [cytosol] | several | - | UGT1A1 | -
HMR_2467No3: (No3) | 1.9399e-07 prot_Q9HAW9 [extracellular] + pmet_HMR_2467 [cytosol] => 12-hydroxy-13-O-D-glucuronoside-octadec-(9Z)-enoate [cytosol] + H+ [cytosol] + UDP [cytosol] | several | - | ENSG00000242366 | -
HMR_2467No4: (No4) | 1.9399e-07 prot_P22310 [extracellular] + pmet_HMR_2467 [cytosol] => 12-hydroxy-13-O-D-glucuronoside-octadec-(9Z)-enoate [cytosol] + H+ [cytosol] + UDP [cytosol] | several | - | UGT1A4 | -
HMR_2463No2: (No2) | pmet_HMR_2463 [cytosol] + 1.9399e-07 prot_P22309 [extracellular] => 9,10-hydroxyoctadec-12(Z)-enoate [cytosol] + UDP-glucuronate [cytosol] | several | - | UGT1A1 | -
HMR_2463No3: (No3) | pmet_HMR_2463 [cytosol] + 1.9399e-07 prot_Q9HAW9 [extracellular] => 9,10-hydroxyoctadec-12(Z)-enoate [cytosol] + UDP-glucuronate [cytosol] | several | - | ENSG00000242366 | -
HMR_2463No4: (No4) | pmet_HMR_2463 [cytosol] + 1.9399e-07 prot_P22310 [extracellular] => 9,10-hydroxyoctadec-12(Z)-enoate [cytosol] + UDP-glucuronate [cytosol] | several | - | UGT1A4 | -
HMR_2463_REVNo2: (reversible) (No2) | 1.9399e-07 prot_P22309 [extracellular] + pmet_HMR_2463_REV [cytosol] => 10-hydroxy-octadec-(12Z)-enoate-9-beta-D-glucuronide [cytosol] + H+ [cytosol] + UDP [cytosol] | several | - | UGT1A1 | -
HMR_2463_REVNo3: (reversible) (No3) | 1.9399e-07 prot_Q9HAW9 [extracellular] + pmet_HMR_2463_REV [cytosol] => 10-hydroxy-octadec-(12Z)-enoate-9-beta-D-glucuronide [cytosol] + H+ [cytosol] + UDP [cytosol] | several | - | ENSG00000242366 | -
HMR_2463_REVNo4: (reversible) (No4) | 1.9399e-07 prot_P22310 [extracellular] + pmet_HMR_2463_REV [cytosol] => 10-hydroxy-octadec-(12Z)-enoate-9-beta-D-glucuronide [cytosol] + H+ [cytosol] + UDP [cytosol] | several | - | UGT1A4 | -
HMR_2455No2: (No2) | 1.177e-05 prot_P05181 [extracellular] + pmet_HMR_2455 [cytosol] => 9(10)-EpOME [cytosol] + H2O [cytosol] + NADP+ [cytosol] | several | - | CYP2E1 | -
HMR_2455No3: (No3) | 2.1786e-05 prot_Q16678 [extracellular] + pmet_HMR_2455 [cytosol] => 9(10)-EpOME [cytosol] + H2O [cytosol] + NADP+ [cytosol] | several | - | CYP1B1 | -
HMR_2455No4: (No4) | pmet_HMR_2455 [cytosol] + 2.1786e-05 prot_Q7Z449 [extracellular] => 9(10)-EpOME [cytosol] + H2O [cytosol] + NADP+ [cytosol] | several | - | CYP2U1 | -
HMR_2455No5: (No5) | pmet_HMR_2455 [cytosol] + 0.0006065 prot_Q9HBI6 [extracellular] => 9(10)-EpOME [cytosol] + H2O [cytosol] + NADP+ [cytosol] | several | - | CYP4F11 | -
arm_HMR_2456: (arm) | H+ + linoleate + NADPH + O2 => pmet_HMR_2456 | endoplasmic reticulum | - | CYP3A5 or CYP2E1 or CYP1B1 or CYP2U1 or CYP4F11 | -
HMR_2456No1: (No1) | 2.1786e-05 prot_P20815 [extracellular] + pmet_HMR_2456 [endoplasmic reticulum] => 9(10)-EpOME [endoplasmic reticulum] + H2O [endoplasmic reticulum] + NADP+ [endoplasmic reticulum] | several | - | CYP3A5 | -
HMR_2460No1: (No1) | 9(10)-EpOME [endoplasmic reticulum] + H2O [endoplasmic reticulum] + 0.00020745 prot_P07099 [extracellular] => 9,10-hydroxyoctadec-12(Z)-enoate [endoplasmic reticulum] | several | - | EPHX1 | -
arm_HMR_2464: (arm) | 9,10-hydroxyoctadec-12(Z)-enoate + UDP-glucuronate => pmet_HMR_2464 | endoplasmic reticulum | - | UGT1A6 or UGT1A1 or ENSG00000242366 or UGT1A4 | -
HMR_2464No1: (No1) | 1.9399e-07 prot_P19224 [extracellular] + pmet_HMR_2464 [endoplasmic reticulum] => 10-hydroxy-octadec-(12Z)-enoate-9-beta-D-glucuronide [endoplasmic reticulum] + H+ [endoplasmic reticulum] + UDP [endoplasmic reticulum] | several | - | UGT1A6 | -
HMR_2464No2: (No2) | 1.9399e-07 prot_P22309 [extracellular] + pmet_HMR_2464 [endoplasmic reticulum] => 10-hydroxy-octadec-(12Z)-enoate-9-beta-D-glucuronide [endoplasmic reticulum] + H+ [endoplasmic reticulum] + UDP [endoplasmic reticulum] | several | - | UGT1A1 | -
HMR_2464No3: (No3) | 1.9399e-07 prot_Q9HAW9 [extracellular] + pmet_HMR_2464 [endoplasmic reticulum] => 10-hydroxy-octadec-(12Z)-enoate-9-beta-D-glucuronide [endoplasmic reticulum] + H+ [endoplasmic reticulum] + UDP [endoplasmic reticulum] | several | - | ENSG00000242366 | -
HMR_2464No4: (No4) | 1.9399e-07 prot_P22310 [extracellular] + pmet_HMR_2464 [endoplasmic reticulum] => 10-hydroxy-octadec-(12Z)-enoate-9-beta-D-glucuronide [endoplasmic reticulum] + H+ [endoplasmic reticulum] + UDP [endoplasmic reticulum] | several | - | UGT1A4 | -
HMR_2460_REVNo1: (reversible) (No1) | 9,10-hydroxyoctadec-12(Z)-enoate [endoplasmic reticulum] + 0.00020745 prot_P07099 [extracellular] => 9(10)-EpOME [endoplasmic reticulum] + H2O [endoplasmic reticulum] | several | - | EPHX1 | -
HMR_2456No2: (No2) | 1.177e-05 prot_P05181 [extracellular] + pmet_HMR_2456 [endoplasmic reticulum] => 9(10)-EpOME [endoplasmic reticulum] + H2O [endoplasmic reticulum] + NADP+ [endoplasmic reticulum] | several | - | CYP2E1 | -
HMR_2456No3: (No3) | 2.1786e-05 prot_Q16678 [extracellular] + pmet_HMR_2456 [endoplasmic reticulum] => 9(10)-EpOME [endoplasmic reticulum] + H2O [endoplasmic reticulum] + NADP+ [endoplasmic reticulum] | several | - | CYP1B1 | -
HMR_2456No4: (No4) | 2.1786e-05 prot_Q7Z449 [extracellular] + pmet_HMR_2456 [endoplasmic reticulum] => 9(10)-EpOME [endoplasmic reticulum] + H2O [endoplasmic reticulum] + NADP+ [endoplasmic reticulum] | several | - | CYP2U1 | -
HMR_2456No5: (No5) | 0.0006065 prot_Q9HBI6 [extracellular] + pmet_HMR_2456 [endoplasmic reticulum] => 9(10)-EpOME [endoplasmic reticulum] + H2O [endoplasmic reticulum] + NADP+ [endoplasmic reticulum] | several | - | CYP4F11 | -
arm_HMR_2457: (arm) | H+ + linoleate + NADPH + O2 => pmet_HMR_2457 | cytosol | - | CYP3A5 or CYP2E1 or CYP1B1 or CYP2U1 or CYP4F11 | -
HMR_2457No1: (No1) | 2.1786e-05 prot_P20815 [extracellular] + pmet_HMR_2457 [cytosol] => 12(13)-EpOME [cytosol] + H2O [cytosol] + NADP+ [cytosol] | several | - | CYP3A5 | -
HMR_2457No2: (No2) | 1.177e-05 prot_P05181 [extracellular] + pmet_HMR_2457 [cytosol] => 12(13)-EpOME [cytosol] + H2O [cytosol] + NADP+ [cytosol] | several | - | CYP2E1 | -
HMR_2457No3: (No3) | 2.1786e-05 prot_Q16678 [extracellular] + pmet_HMR_2457 [cytosol] => 12(13)-EpOME [cytosol] + H2O [cytosol] + NADP+ [cytosol] | several | - | CYP1B1 | -
HMR_2457No4: (No4) | 2.1786e-05 prot_Q7Z449 [extracellular] + pmet_HMR_2457 [cytosol] => 12(13)-EpOME [cytosol] + H2O [cytosol] + NADP+ [cytosol] | several | - | CYP2U1 | -
HMR_2457No5: (No5) | 0.0006065 prot_Q9HBI6 [extracellular] + pmet_HMR_2457 [cytosol] => 12(13)-EpOME [cytosol] + H2O [cytosol] + NADP+ [cytosol] | several | - | CYP4F11 | -
arm_HMR_2458: (arm) | H+ + linoleate + NADPH + O2 => pmet_HMR_2458 | endoplasmic reticulum | - | CYP3A5 or CYP2E1 or CYP1B1 or CYP2U1 or CYP4F11 | -
HMR_2458No1: (No1) | 2.1786e-05 prot_P20815 [extracellular] + pmet_HMR_2458 [endoplasmic reticulum] => 12(13)-EpOME [endoplasmic reticulum] + H2O [endoplasmic reticulum] + NADP+ [endoplasmic reticulum] | several | - | CYP3A5 | -
HMR_2466No1: (No1) | 12(13)-EpOME [endoplasmic reticulum] + H2O [endoplasmic reticulum] + 0.00020745 prot_P07099 [extracellular] => 12,13-hydroxyoctadec-9(z)-enoate [endoplasmic reticulum] | several | - | EPHX1 | -
arm_HMR_2468: (arm) | 12,13-hydroxyoctadec-9(z)-enoate + UDP-glucuronate => pmet_HMR_2468 | endoplasmic reticulum | - | UGT1A6 or UGT1A1 or ENSG00000242366 or UGT1A4 | -
HMR_2468No1: (No1) | 1.9399e-07 prot_P19224 [extracellular] + pmet_HMR_2468 [endoplasmic reticulum] => 12-hydroxy-13-O-D-glucuronoside-octadec-(9Z)-enoate [endoplasmic reticulum] + H+ [endoplasmic reticulum] + UDP [endoplasmic reticulum] | several | - | UGT1A6 | -
HMR_2468No2: (No2) | 1.9399e-07 prot_P22309 [extracellular] + pmet_HMR_2468 [endoplasmic reticulum] => 12-hydroxy-13-O-D-glucuronoside-octadec-(9Z)-enoate [endoplasmic reticulum] + H+ [endoplasmic reticulum] + UDP [endoplasmic reticulum] | several | - | UGT1A1 | -
HMR_2468No3: (No3) | 1.9399e-07 prot_Q9HAW9 [extracellular] + pmet_HMR_2468 [endoplasmic reticulum] => 12-hydroxy-13-O-D-glucuronoside-octadec-(9Z)-enoate [endoplasmic reticulum] + H+ [endoplasmic reticulum] + UDP [endoplasmic reticulum] | several | - | ENSG00000242366 | -
HMR_2468No4: (No4) | 1.9399e-07 prot_P22310 [extracellular] + pmet_HMR_2468 [endoplasmic reticulum] => 12-hydroxy-13-O-D-glucuronoside-octadec-(9Z)-enoate [endoplasmic reticulum] + H+ [endoplasmic reticulum] + UDP [endoplasmic reticulum] | several | - | UGT1A4 | -
arm_HMR_2470: (arm) | 12,13-hydroxyoctadec-9(z)-enoate + UDP-glucuronate => pmet_HMR_2470 | endoplasmic reticulum | - | UGT1A6 or UGT1A1 or ENSG00000242366 or UGT1A4 | -
HMR_2470No1: (No1) | 1.9399e-07 prot_P19224 [extracellular] + pmet_HMR_2470 [endoplasmic reticulum] => 12-O-D-glucuronoside-13-hydroxyoctadec-(9Z)-enoate [endoplasmic reticulum] + H+ [endoplasmic reticulum] + UDP [endoplasmic reticulum] | several | - | UGT1A6 | -
HMR_2470No2: (No2) | 1.9399e-07 prot_P22309 [extracellular] + pmet_HMR_2470 [endoplasmic reticulum] => 12-O-D-glucuronoside-13-hydroxyoctadec-(9Z)-enoate [endoplasmic reticulum] + H+ [endoplasmic reticulum] + UDP [endoplasmic reticulum] | several | - | UGT1A1 | -
HMR_2470No3: (No3) | 1.9399e-07 prot_Q9HAW9 [extracellular] + pmet_HMR_2470 [endoplasmic reticulum] => 12-O-D-glucuronoside-13-hydroxyoctadec-(9Z)-enoate [endoplasmic reticulum] + H+ [endoplasmic reticulum] + UDP [endoplasmic reticulum] | several | - | ENSG00000242366 | -
HMR_2470No4: (No4) | 1.9399e-07 prot_P22310 [extracellular] + pmet_HMR_2470 [endoplasmic reticulum] => 12-O-D-glucuronoside-13-hydroxyoctadec-(9Z)-enoate [endoplasmic reticulum] + H+ [endoplasmic reticulum] + UDP [endoplasmic reticulum] | several | - | UGT1A4 | -
HMR_2466_REVNo1: (reversible) (No1) | 12,13-hydroxyoctadec-9(z)-enoate [endoplasmic reticulum] + 0.00020745 prot_P07099 [extracellular] => 12(13)-EpOME [endoplasmic reticulum] + H2O [endoplasmic reticulum] | several | - | EPHX1 | -
HMR_2458No2: (No2) | 1.177e-05 prot_P05181 [extracellular] + pmet_HMR_2458 [endoplasmic reticulum] => 12(13)-EpOME [endoplasmic reticulum] + H2O [endoplasmic reticulum] + NADP+ [endoplasmic reticulum] | several | - | CYP2E1 | -
HMR_2458No3: (No3) | 2.1786e-05 prot_Q16678 [extracellular] + pmet_HMR_2458 [endoplasmic reticulum] => 12(13)-EpOME [endoplasmic reticulum] + H2O [endoplasmic reticulum] + NADP+ [endoplasmic reticulum] | several | - | CYP1B1 | -
HMR_2458No4: (No4) | 2.1786e-05 prot_Q7Z449 [extracellular] + pmet_HMR_2458 [endoplasmic reticulum] => 12(13)-EpOME [endoplasmic reticulum] + H2O [endoplasmic reticulum] + NADP+ [endoplasmic reticulum] | several | - | CYP2U1 | -
HMR_2458No5: (No5) | 0.0006065 prot_Q9HBI6 [extracellular] + pmet_HMR_2458 [endoplasmic reticulum] => 12(13)-EpOME [endoplasmic reticulum] + H2O [endoplasmic reticulum] + NADP+ [endoplasmic reticulum] | several | - | CYP4F11 | -
HMR_2442 | 13(S)-HPODE + H2O => 4-hydroperoxy-2-nonenal + nonanoic acid | cytosol | - | - | -
HMR_2453 | 4-hydroperoxy-2-nonenal => 4-oxo-2-nonenal + H2O | cytosol | - | - | -
HMR_2451_REV: (reversible) | 4-oxo-2-nonenal + azelaic acid + 3 H+ => 1-hydroperoxy-8-carboxyoctyl-3,4-epoxynon-(2E)-enyl-ether | cytosol | - | - | -
HMR_2451 | 1-hydroperoxy-8-carboxyoctyl-3,4-epoxynon-(2E)-enyl-ether => 4-oxo-2-nonenal + azelaic acid + 3 H+ | cytosol | - | - | -
HMR_2453_REV: (reversible) | 4-oxo-2-nonenal + H2O => 4-hydroperoxy-2-nonenal | cytosol | - | - | -
HMR_2442_REV: (reversible) | 4-hydroperoxy-2-nonenal + nonanoic acid => 13(S)-HPODE + H2O | cytosol | - | - | -
arm_HMR_2441: (arm) | 13(S)-HPODE + H+ + NADPH => pmet_HMR_2441 | cytosol | - | PRDX6 or GPX8 or GPX4 or GPX3 or GPX1 | -
HMR_2441No1: (No1) | 1.3275e-08 prot_P30041 [extracellular] + pmet_HMR_2441 [cytosol] => 13(S)-HODE [cytosol] + H2O [cytosol] + NADP+ [cytosol] | several | - | PRDX6 | -
HMR_2441No2: (No2) | 4.1459e-07 prot_Q8TED1 [extracellular] + pmet_HMR_2441 [cytosol] => 13(S)-HODE [cytosol] + H2O [cytosol] + NADP+ [cytosol] | several | - | GPX8 | -
HMR_2441No3: (No3) | 3.0525e-06 prot_P36969 [extracellular] + pmet_HMR_2441 [cytosol] => 13(S)-HODE [cytosol] + H2O [cytosol] + NADP+ [cytosol] | several | - | GPX4 | -
HMR_2441No4: (No4) | 4.1459e-07 prot_P22352 [extracellular] + pmet_HMR_2441 [cytosol] => 13(S)-HODE [cytosol] + H2O [cytosol] + NADP+ [cytosol] | several | - | GPX3 | -
HMR_2441No5: (No5) | 4.1459e-07 prot_P07203 [extracellular] + pmet_HMR_2441 [cytosol] => 13(S)-HODE [cytosol] + H2O [cytosol] + NADP+ [cytosol] | several | - | GPX1 | -
HMR_2452_REV: (reversible) | 3,4-epoxynonanal + azelaic acid + H+ => 1-hydroperoxy-8-carboxyoctyl-3,4-epoxynon-(2E)-enyl-ether | cytosol | - | - | -
HMR_2452 | 1-hydroperoxy-8-carboxyoctyl-3,4-epoxynon-(2E)-enyl-ether => 3,4-epoxynonanal + azelaic acid + H+ | cytosol | - | - | -
HMR_2454 | 3,4-epoxynonanal => 4-hydroxy-2-nonenal | cytosol | - | - | -
HMR_2454_REV: (reversible) | 4-hydroxy-2-nonenal => 3,4-epoxynonanal | cytosol | - | - | -

Genes: PRDX6, GPX8, GPX4, GPX3, GPX1, CYP3A5, CYP2E1, CYP1B1, CYP2U1, CYP4F11, EPHX1, UGT1A6, UGT1A1, ENSG00000242366, UGT1A4